AGORA2 Escherichia coli 99 0848: Citric acid cycle
Organism: Escherichia coli 99 0848
24 reactions and 36 genes.

1. aconitase (half-reaction A, Citrate hydro-lyase) (ACONTa), EC 4.2.1.3
   Citrate ⇌ cis-Aconitate + H2O  (cytosol)
   Genes: EC990848_RS22275 or (EC990848_RS15300 and EC990848_RS15300)

2. aconitase (half-reaction B, Isocitrate hydro-lyase) (ACONTb), EC 4.2.1.3
   cis-Aconitate + H2O ⇌ Isocitrate  (cytosol)
   Genes: EC990848_RS22275 or (EC990848_RS15300 and EC990848_RS15300)

3. isocitrate dehydrogenase NAD irreversible (ICDHxi)
   Isocitrate + NAD+ → 2-Oxoglutarate + CO2 + NADH  (cytosol)

4. 2-oxoglutarate dehydrogenase (r0163c), EC 1.2.4.2
   2-Oxoglutarate + H+ + Thiamine diphosphate → 3-Carboxy-1-hydroxypropyl-ThPP + CO2  (cytosol)
   Genes: 1005431.3.1008_11.peg or 1005431.3.1009_12.peg or 1005431.3.327_13.peg

5. 3-Carboxy-1-hydroxypropyl-ThPP:lipoamide (3CARLPDH), EC 1.2.4.2
   3-Carboxy-1-hydroxypropyl-ThPP + lipoamide ⇌ S-Succinyldihydrolipoamide + Thiamine diphosphate  (cytosol)
   Genes: 1005431.3.1008_11.peg or 1005431.3.1009_12.peg or 1005431.3.327_13.peg

6. Isocitrate Dehydrogenase (NADP) (ICDHy), EC 1.1.1.42
   Isocitrate + NADP+ → 2-Oxoglutarate + CO2 + NADPH  (cytosol)
   Genes: 1005431.3.1743_7.peg

7. Isocitrate lyase (ICL), EC 4.1.3.1
   Isocitrate → glyoxylate + Succinate  (cytosol)
   Genes: 1005431.3.4873_41.peg

8. succinate dehydrogenase (SUCD1i)
   FAD + Succinate → FADH2 + Fumarate  (cytosol)

9. fumarate reductase (FRD2), EC 1.3.99.1
   Fumarate + Menaquinol 8 → Menaquinone 8 + Succinate  (cytosol)
   Genes: 1005431.3.4998_26.peg or 1005431.3.4999_24.peg

10. succinate dehydrogenase (irreversible) (menaquinone8) (SUCDimq)
   Menaquinone 8 + Succinate → Fumarate + Menaquinol 8  (cytosol)
   Genes: 1005431.3.1003_29.peg or 1005431.3.1004_33.peg

11. fumarate reductase (FRD3), EC 1.3.99.1
   2-Demethylmenaquinol 8 + Fumarate → 2-Demethylmenaquinone 8 + Succinate  (cytosol)
   Genes: 1005431.3.4998_26.peg or 1005431.3.4999_24.peg

12. succinate dehydrogenase (irreversible) (SUCDi), EC 1.3.5.2
   Ubiquinone-8 + Succinate → Fumarate + Ubiquinol-8  (cytosol)
   Genes: 1005431.3.1003_29.peg or 1005431.3.1004_33.peg

13. fumarate reductase (FRD7), EC 1.3.99.1
   Fumarate + Ubiquinol-8 → Ubiquinone-8 + Succinate  (cytosol)

14. succinyl-CoA synthetase (ADP-forming) (SUCOAS), EC 6.2.1.5
   ATP + CoA + Succinate ⇌ ADP + phosphate + Succinyl-CoA  (cytosol)
   Genes: 1005431.3.1010_21.peg or 1005431.3.1011_20.peg

15. succinyl-CoA:enzyme N6-(dihydrolipoyl)lysine S-succinyltransferase, irreversible (r0556ci)
   dihydrolipoamide + Succinyl-CoA → S-Succinyldihydrolipoamide + CoA  (cytosol)
   Genes: 1005431.3.1008_11.peg or 1005431.3.1009_12.peg or 1005431.3.327_13.peg

16. Fumarase (FUM), EC 4.2.1.2
   Fumarate + H2O ⇌ L-malate  (cytosol)
   Genes: 1005431.3.1015_37.peg or 1005431.3.2227_36.peg or 1005431.3.2228_34.peg or 1005431.3.3766_35.peg or 1005431.3.4985_36.peg

17. (S)-Malate:FAD oxidoreductase, irreversible (MALFADOi)
   FAD + L-malate → FADH2 + Oxaloacetate  (cytosol)
   Genes: WP_000758066.1 or EC990848_RS10415

18. Malate Dehydrogenase (MDH), EC 1.1.1.299, 1.1.1.37
   L-malate + NAD+ ⇌ H+ + NADH + Oxaloacetate  (cytosol)
   Genes: 1005431.3.4041_38.peg

19. ITP oxaloacetate carboxy lyase adding ITP phosphoenolpyruvate forming, irreversible (OAACLi)
   ITP(3-) + Oxaloacetate → CO2 + IDP(3-) + Phosphoenolpyruvate  (cytosol)
   Genes: EC990848_RS03470

20. Oxaloacetate synthase, reversible (OAASr), EC 2.3.3.1, 2.3.3.3, 4.1.3.7
   Citrate + CoA + H+ ⇌ Acetyl-CoA + H2O + Oxaloacetate  (cytosol)
   Genes: 1005431.3.1001.peg

21. phosphoenolpyruvate carboxykinase (PPCK), EC 4.1.1.49
   ATP + Oxaloacetate → ADP + CO2 + Phosphoenolpyruvate  (cytosol)
   Genes: EC990848_RS04800

22. malic enzyme (NAD) (ME1), EC 1.1.1.38
   L-malate + NAD+ → CO2 + NADH + Pyruvate  (cytosol)
   Genes: EC990848_RS14540 or WP_000433455.1

23. Citrate Lyase (CITL), EC 4.1.3.6
   Citrate → Acetate + Oxaloacetate  (cytosol)
   Genes: EC990848_RS19685 or EC990848_RS19690 or EC990848_RS19680

24. succinate dehyrdogenase (SUCD4), EC 1.3.99.1
   FADH2 + Ubiquinone-8 ⇌ FAD + Ubiquinol-8  (cytosol)
   Genes: ((EC990848_RS19225 or EC990848_RS01155) and (EC990848_RS19230 or EC990848_RS01150 or WP_000775540.1)) or EC990848_RS0124475 or EC990848_RS19235